One subsystem of AGORA2 Enterococcus faecium 7330381 1, a genome-scale metabolic model of Enterococcus faecium 7330381 1, version 2.01: 10 reactions and 8 genes.

1. NAD Kinase, EC 2.7.1.23
   ATP + NAD+ → ADP + H+ + NADP+  (cytosol)
   Genes: SE5_RS04330

2. NAD kinase (dTTP), EC 2.7.1.23
   dTTP + NAD+ → dTDP + H+ + NADP+  (cytosol)
   Genes: SE5_RS04330

3. NADH peroxidase
   Hydrogen peroxide + H+ + NADH → 2 H2O + NAD+  (cytosol)
   Genes: SE5_RS05960

4. Purine-Nucleoside Phosphorylase, EC 2.4.2.-, 2.4.2.1
   phosphate + N-Ribosylnicotinamide ⇌ H+ + Nicotinamide + alpha-D-Ribose 1-phosphate  (cytosol)
   Genes: SE5_RS04875 or SE5_RS04870

5. nicotinamidase, EC 3.5.1.19
   H2O + Nicotinamide → Nicotinate + Ammonium  (cytosol)
   Genes: SE5_RS06700

6. NAPRTase, EC 2.4.2.11
   H+ + Nicotinate + 5-Phospho-alpha-D-ribose 1-diphosphate → Nicotinate D-ribonucleotide + Diphosphate  (cytosol)
   Genes: SE5_RS03935

7. Nicotinate-Nucleotide Adenylyltransferase, EC 2.7.7.1, 2.7.7.18
   ATP + H+ + Nicotinate D-ribonucleotide → Deamino-NAD+ + Diphosphate  (cytosol)
   Genes: 1157419.3.1608_4.peg

8. NAD synthase (nh3), EC 6.3.1.5, 6.3.5.1
   ATP + Deamino-NAD+ + Ammonium → AMP + H+ + NAD+ + Diphosphate  (cytosol)
   Genes: 1157419.3.153.peg

9. Nicotinate-nucleotide dimethylbenzimidazole phosphoribosyltransferase, EC 2.4.2.21
   5,6-Dimethylbenzimidazole + Nicotinate D-ribonucleotide → N1-(5-Phospho-alpha-D-ribosyl)-5,6-dimethylbenzimidazole + H+ + Nicotinate  (cytosol)

10. nucleotide phosphatase, EC 2.4.2.1
   H+ + Nicotinate + alpha-D-Ribose 1-phosphate ⇌ Nicotinate D-ribonucleoside + phosphate  (cytosol)
   Genes: SE5_RS04870 or SE5_RS04875

Genes: SE5_RS04330, 1157419.3.153.peg, SE5_RS03935, SE5_RS06700, 1157419.3.1608_4.peg, SE5_RS04870, SE5_RS04875, SE5_RS05960

Subsystem: NAD metabolism